374_genome (pavan-kumar-s/community_modelling): L-homoserine biosynthesis
Organism: an organism or community that the file does not name
4 reactions and 3 genes.

1. ATP:L-aspartate 4-phosphotransferase, EC 2.7.2.4
   ATP + L-Aspartate <-> ADP + 4-Phospho-L-aspartate  (cytosol)
   Genes: NODE_1_178854_180155

2. L-Aspartate-4-semialdehyde:NADP+ oxidoreductase (phosphorylating), EC 1.2.1.11
   Phosphate + NADP + L-Aspartate4-semialdehyde <-> H+ + NADPH + 4-Phospho-L-aspartate  (cytosol)
   Genes: NODE_1_180417_181430

3. L-Homoserine:NAD+ oxidoreductase, EC 1.1.1.3
   H+ + NADH + L-Aspartate4-semialdehyde -> NAD + L-Homoserine  (cytosol)
   Genes: NODE_2_448675_449871

4. L-Homoserine:NADP+ oxidoreductase, EC 1.1.1.3
   H+ + NADPH + L-Aspartate4-semialdehyde -> NADP + L-Homoserine  (cytosol)
   Genes: NODE_2_448675_449871